Ubiquinone and other terpenoid-quinone biosynthesis in an organism or community that the file does not name
Subsystem of MEint2538 (celawson87/reverseEcology), a genome-scale metabolic model of an organism or community that the file does not name. It holds 6 reactions and 6 genes.
The model file names no subsystems; reactions are grouped by the subsystem or pathway that their identifiers have in BiGG, VMH, KEGG or MetaCyc, so a group may be only a fragment of its pathway.

1. Chorismate hydroxymutase (rxn01258_c), EC 5.4.4.2, 5.4.99.6
   Chorismate ⇌ Isochorismate  (cytosol)
   Genes: MEint2538_CDS_1202 or MEint2538_CDS_1202

2. 2-succinyl-5-enolpyruvyl-6-hydroxy-3-cyclohexene-1-carboxylate (rxn11702_c), EC 2.2.1.9
   2-Oxoglutarate + Isochorismate → 2-Succinyl-5-enolpyruvyl-6-hydroxy-3-cyclohexene-1-carboxylate  (cytosol)
   Genes: MEint2538_CDS_1203

3. L-Tyrosine:2-oxoglutarate aminotransferase (rxn00527_c), EC 2.6.1.1, 2.6.1.5, 2.6.1.57
   L-Tyrosine ⇌ p-hydroxyphenylpyruvate  (cytosol)
   Genes: MEint2538_CDS_1581 and unknown gene

4. O-succinylbenzoate-CoA synthase (rxn02832_c), EC 4.2.1.113
   SHCHC → Succinylbenzoate  (cytosol)
   Genes: MEint2538_CDS_1433

5. O-Succinylbenzoate:CoA ligase (AMP-forming) (rxn02831_c), EC 6.2.1.26
   Succinylbenzoate → Succinylbenzoyl-CoA  (cytosol)
   Genes: MEint2538_CDS_1207

6. rxn05024 (rxn05024_c), EC 4.1.3.36
   Succinylbenzoyl-CoA → 1,4-Dihydroxy-2-naphthoyl-CoA  (cytosol)
   Genes: MEint2538_CDS_1434

Genes: MEint2538_CDS_1202, MEint2538_CDS_1581, MEint2538_CDS_1203, MEint2538_CDS_1434, MEint2538_CDS_1207, MEint2538_CDS_1433